AGORA2 Streptococcus agalactiae CCUG 91: Cell wall biosynthesis
Organism: Streptococcus agalactiae CCUG 91
60 reactions and 33 genes.

reaction | equation | compartment | EC | gene rule | PMID
CDPEAS: R07384 | CMP + 2 H+ + Plasmenylethanolamine <-> 1-Alkenyl-2-acylglycerol + CDP-ethanolamine(1-) | cytosol | - | mraY [WP_000480020.1] or SAG0049_RS116505 | -
CDPGLYCGPT: CDP-glycerol polyglycerophosphate glycerophosphotransferase | N-Acetyl-beta-D-mannosaminyl-1,4-N-acetyl-D- glucosaminyldiphosphoundecaprenol + 45 CDPglycerol <-> 45 CMP + 45 H+ + Prenol-45n teichoic acid | cytosol | - | - | -
ALAPGPL: D-alanine-polyphosphoribitol ligase | 45 D-alanine + 45 ATP + Prenol-45n teichoic acid -> 45 AMP + 45 H2O + 45 Diphosphate + Prenol-45n teichoic acid-alanine substituted | cytosol | - | SAG0049_RS112355 and (SAG0049_RS112350 or dltC [WP_000351975.1]) and SAG0049_RS112340 and SAG0049_RS112345 | -
TECAAE: Teichoic acid D-alanine substituted export | Peptidoglycan polymer (n-1 subunits) + Prenol-45n teichoic acid-alanine substituted <-> glycerol teichoic acid (n=45), linked, D-ala substituted + Undecaprenyl phosphate | cytosol | - | - | -
ACGAMT: UDP-N-acetylglucosamine:undecaprenylphosphate N-acetylglucosamine -1-phosphate transferase | UDP-N-acetyl-alpha-D-glucosamine(2-) + Undecaprenyl phosphate -> UMP + Undecaprenyl diphospho N-acetyl-glucosamine | cytosol | 2.7.8.33 | SAG0049_RS111685 | -
TECA4S: Minor teichoic acid synthesis (n=30) | H2O + 30 UDP-N-acetyl-D-galactosamine(2-) + 30 UDPglucose <-> minor teichoic acid (acetylgalactosamine glucose phosphate, n=30) + 30 UDP + 30 UMP | cytosol | - | - | -
PAPPT2: phospho-N-acetylmuramoyl-pentapeptide-transferase (gamma-glutamate) | UDP-N-acetylmuramoyl-L-alanyl-gamma-D-glutamyl-L-lysyl-D-alanyl-D-alanine + Undecaprenyl phosphate -> Undecaprenyl-diphospho-N-acetylmuramoyl-L-alanyl-gamma-D-glutamyl-L-lysyl-D-alanyl-D-alanine + UMP | cytosol | 2.7.8.13 | SAG0049_RS116505 or mraY [WP_000480020.1] | -
UAGPT2: UDP-N-acetylglucosamine-N-acetylmuramyl-(pentapeptide)pyrophosphoryl-undecaprenol N-acetylglucosamine transferase | Undecaprenyl-diphospho-N-acetylmuramoyl-L-alanyl-gamma-D-glutamyl-L-lysyl-D-alanyl-D-alanine + UDP-N-acetyl-alpha-D-glucosamine(2-) -> H+ + Undecaprenyl-diphospho-N-acetylmuramoyl-(N-acetylglucosamine)-L-alanyl-gamma-D-glutamyl-L-lysyl-D-alanyl-D-alanine + UDP | cytosol | 2.4.1.227 | QOR44_RS02635 [WP_000516700.1] or SAG0049_RS115960 | -
GLNSP2: glutamine synthetase (uaaGgla) | ATP + Ammonium + Undecaprenyl-diphospho-N-acetylmuramoyl-(N-acetylglucosamine)-L-alanyl-gamma-D-glutamyl-L-lysyl-D-alanyl-D-alanine -> ADP + H+ + phosphate + Undecaprenyl-diphospho-N-acetylmuramoyl-(N-acetylglucosamine)-L-alanyl-D-isoglutaminyl-L-lysyl-D-alanyl-D-alanine | cytosol | 6.3.1.2 | SAG0049_RS112475 | -
PAPPT3: phospho-N-acetylmuramoyl-pentapeptide-transferase (meso-2,6-diaminopimelate) | Undecaprenyl phosphate + UDP-N-acetylmuramoyl-L-alanyl-D-glutamyl-meso-2,6-diaminopimeloyl-D-alanyl-D-alanine -> Undecaprenyl-diphospho-N-acetylmuramoyl-L-alanyl-D-glutamyl-meso-2,6-diaminopimeloyl-D-alanyl-D-alanine + UMP | cytosol | 2.7.8.13 | mraY [WP_000480020.1] or SAG0049_RS116505 | -
UAGPT3: UDP-N-acetylglucosamine-N-acetylmuramyl-(pentapeptide)pyrophosphoryl-undecaprenol N-acetylglucosamine transferase | UDP-N-acetyl-alpha-D-glucosamine(2-) + Undecaprenyl-diphospho-N-acetylmuramoyl-L-alanyl-D-glutamyl-meso-2,6-diaminopimeloyl-D-alanyl-D-alanine -> H+ + Undecaprenyl-diphospho-N-acetylmuramoyl-(N-acetylglucosamine)-L-ala-D-glu-meso-2,6-diaminopimeloyl-D-ala-D-ala + UDP | cytosol | 2.4.1.227 | SAG0049_RS115960 or QOR44_RS02635 [WP_000516700.1] | -
GLNSP3: glutamine synthetase (uaagmda) | ATP + Ammonium + Undecaprenyl-diphospho-N-acetylmuramoyl-(N-acetylglucosamine)-L-ala-D-glu-meso-2,6-diaminopimeloyl-D-ala-D-ala -> ADP + H+ + phosphate + Undecaprenyl-diphospho-N-acetylmuramoyl-(N-acetylglucosamine)-L-alanyl-D-glutaminyl-meso-2,6-diaminopimeloyl-D-alanyl-D-alanine | cytosol | 6.3.1.2 | SAG0049_RS112475 | -
PEPGLY: Peptidoglycan subunit synthesis | Peptidoglycan polymer (n-1 subunits) + H+ + Undecaprenyl-diphospho-N-acetylmuramoyl-(N-acetylglucosamine)-L-ala-D-glu-meso-2,6-diaminopimeloyl-D-ala-D-ala -> Peptidoglycan polymer (n subunits) + CO2 + Undecaprenyl diphosphate | cytosol | - | SAG0049_RS114365 or SAG0049_RS114690 or SAG0049_RS116455 | -
UDCPDP: undecaprenyl-diphosphatase | H2O + Undecaprenyl diphosphate -> H+ + phosphate + Undecaprenyl phosphate | cytosol | 3.6.1.27 | WP_000905327.1 or SAG0049_RS111675 | -
TECAGE: Teichoic acid glucose substituted export | Peptidoglycan polymer (n-1 subunits) + Prenol-45n teichoic acid-glucose substituted <-> glycerol teichoic acid (n=45), linked, glucose substituted + Undecaprenyl phosphate | cytosol | - | - | -
TECAUE: Teichoic acid unsubstituted export | Peptidoglycan polymer (n-1 subunits) + Prenol-45n teichoic acid <-> glycerol teichoic acid (n=45), linked, unsubstituted + Undecaprenyl phosphate | cytosol | - | - | -
PGPGT: Polyglycerol-phosphate alpha-glucosyltransferase | Prenol-45n teichoic acid + 45 UDPglucose <-> 45 H+ + Prenol-45n teichoic acid-glucose substituted + 45 UDP | cytosol | - | - | -
ETHAAL: Ethanolamine ammonia-lyase | Ethanolamine -> Acetaldehyde + Ammonium | cytosol | 4.3.1.7 | SAG0049_RS113720 or WP_000572887.1 | -
G1PACT: glucosamine-1-phosphate N-acetyltransferase | Acetyl-CoA + D-Glucosamine 1-phosphate -> N-Acetyl-D-glucosamine 1-phosphate + CoA + H+ | cytosol | 2.3.1.157 | 1105252.3.257_5_4.peg | -
GLNSP1: glutamine synthetase (uaaAgld) | ATP + Ammonium + Undecaprenyl-diphospho-N-acetylmuramoyl-(N-acetylglucosamine)-L-alanyl-D-glutamyl-L-lysyl-D-alanyl-D-alanine -> ADP + H+ + phosphate + Undecaprenyl-diphospho-N-acetylmuramoyl-(N-acetylglucosamine)-L-alanyl-D-glutaminyl-L-lysyl-D-alanyl-D-alanine | cytosol | 6.3.1.2 | SAG0049_RS112475 | -
HDG3PACT: Hexadecanoyl(palmitoyl)-glycerol-3-phosphate O-acyltransferase | Glycerol 3-phosphate + fa6coa,Iso-C16:0 CoA Isohexadecanoyl-CoA <-> 1-hexadecanoyl-sn-glycerol 3-phosphate + CoA | cytosol | - | WP_001877125.1 or (SAG0049_RS113600 and SAG0049_RS115615) | -
IHDUDPMG: isoheptadecanoyl-UDP-glucosyltransferase (monoglucosyl) | 1,2-Diisoheptadecanoyl-sn-glycerol + UDPglucose <-> H+ + Monoglucosyl-1,2 diisoheptadecanoylglycerol + UDP | cytosol | - | - | -
IHDUDPG: isoheptadecanoyl-UDP-glucosyltransferase (diglucosyl) | Monoglucosyl-1,2 diisoheptadecanoylglycerol + UDPglucose <-> Diglucosyl-1,2 diisoheptadecanoylglycerol + H+ + UDP | cytosol | - | - | -
TECA1SI17: isoheptadecanoyl-lipoteichoic acid synthesis (n=24), linked, unsubstituted | 24 CDPglycerol + Diglucosyl-1,2 diisoheptadecanoylglycerol <-> 24 CMP + 24 H+ + Isoheptadecanoyllipoteichoic acid (n=24), linked, unsubstituted | cytosol | 2.7.8.12 | - | -
TECA2SI17: Isoheptadecanoyl-lipoteichoic acid synthesis n=24 linked glucose substituted | Isoheptadecanoyllipoteichoic acid (n=24), linked, unsubstituted + 24 UDPglucose <-> 24 H+ + Isoheptadecanoyllipoteichoic acid (n=24), linked, glucose substituted + 24 UDP | cytosol | - | - | -
TECA3SI17: Isoheptadecanoyl-lipoteichoic acid synthesis n=24 unlinked D-alanine substituted | 24 D-alanine + 24 ATP + Isoheptadecanoyllipoteichoic acid (n=24), linked, unsubstituted -> 24 AMP + 24 H2O + Isoheptadecanoyllipoteichoic acid (n=24), linked, D-alanine substituted + 24 Diphosphate | cytosol | - | SAG0049_RS112355 | -
TECA5SI17: isoheptadecanoyl-lipoteichoic acid synthesis (n=24), linked, N-acetylglucosamine substituted | Isoheptadecanoyllipoteichoic acid (n=24), linked, unsubstituted + 24 UDP-N-acetyl-alpha-D-glucosamine(2-) <-> 24 H+ + Isoheptadecanoyllipoteichoic acid (n=24), linked, N-acetyl-D-glucosamine + 24 UDP | cytosol | 2.7.8.- | SAG0049_RS111685 | -
PGAMT: phosphoglucosamine mutase | D-Glucosamine 1-phosphate <-> D-Glucosamine 6-phosphate | cytosol | 5.4.2.10 | 1105252.3.591_3.peg | -
SGAT: Stearoyl-glycerol-3-phosphate O-acyltransferase | Glycerol 3-phosphate + Stearoyl-CoA (n-C18:0CoA) -> 1-octadecanoyl-sn-glycerol 3-phosphate + CoA | cytosol | - | WP_001877125.1 or (SAG0049_RS113600 and SAG0049_RS115615) | -
SUDPMGT: Stearoyl-UDP-glucosyltransferase monoglucosyl | 1,2-Diacyl-sn-glycerol (dioctadecanoyl, n-C18:0) + UDPglucose -> H+ + Monoglucosyl-1,2 distearoylglycerol + UDP | cytosol | - | - | -
SUDPDGT: Stearoyl-UDP-glucosyltransferase diglucosyl | Monoglucosyl-1,2 distearoylglycerol + UDPglucose -> Diglucosyl-1,2 distearoylglycerol + H+ + UDP | cytosol | - | - | -
TECA1S180: stearoyl-lipoteichoic acid synthesis (n=24), linked, unsubstituted | 24 CDPglycerol + Diglucosyl-1,2 distearoylglycerol <-> 24 CMP + 24 H+ + Stearoyllipoteichoic acid (n=24), linked, unsubstituted | cytosol | 2.7.8.12 | - | -
TECA2S180: Stearoyl-lipoteichoic acsd synthesis n=24 linked glucose substituted | Stearoyllipoteichoic acid (n=24), linked, unsubstituted + 24 UDPglucose <-> 24 H+ + Stearoyllipoteichoic acid (n=24), linked, glucose substituted + 24 UDP | cytosol | - | - | -
TECA3S180: Stearoyl-lipoteichoic acid synthesis n=24 unlinked D-alanine substituted | 24 D-alanine + 24 ATP + Stearoyllipoteichoic acid (n=24), linked, unsubstituted -> 24 AMP + 24 H2O + 24 Diphosphate + Stearoyllipoteichoic acid (n=24), linked, D-alanine substituted | cytosol | - | SAG0049_RS112355 | -
TECA5S180: stearoyl-lipoteichoic acid synthesis (n=24), linked, N-acetylglucosamine substituted | Stearoyllipoteichoic acid (n=24), linked, unsubstituted + 24 UDP-N-acetyl-alpha-D-glucosamine(2-) <-> 24 H+ + Stearoyllipoteichoic acid (n=24), linked, N-acetyl-D-glucosamine + 24 UDP | cytosol | 2.7.8.- | SAG0049_RS111685 | -
TDG3PACT: Tetradecanoyl-CoA(myristoyl)-glycerol-3-phosphate O-acyltransferase | Glycerol 3-phosphate + Tetradecanoyl-CoA (n-C14:0CoA) <-> 1-tetradecanoyl-sn-glycerol 3-phosphate + CoA | cytosol | - | WP_001877125.1 or (SAG0049_RS113600 and SAG0049_RS115615) | -
TDPDRE: DTDP-4-Dehydrorhamnose 3, 5-Epimerase | dTDP-4-dehydro-6-deoxy-alpha-D-glucose(2-) -> dTDP-4-dehydro-6-deoxy-L-mannose(2-) | cytosol | 5.1.3.13 | SAG0049_RS120850 or WP_000139164.1 | -
TECA1SAI17: anteisoheptadecanoyl-lipoteichoic acid synthesis (n=24), linked, unsubstituted | 24 CDPglycerol + Diglucosyl-1,2 dianteisoheptadecanoylglycerol <-> Anteisoheptadecanoyllipoteichoic acid (n=24), linked, unsubstituted + 24 CMP + 24 H+ | cytosol | 2.7.8.12 | - | -
TECA2SAI17: Anteisoheptadecanoyl-lipoteichoic acid synthesis n=24 linked glucose substituted | Anteisoheptadecanoyllipoteichoic acid (n=24), linked, unsubstituted + 24 UDPglucose <-> Anteisoheptadecanoyllipoteichoic acid (n=24), linked, glucose substituted + 24 H+ + 24 UDP | cytosol | - | - | -
TECA3SAI17: Anteisoheptadecanoyl-lipoteichoic acid synthesis n=24 unlinked D-alanine substituted | Anteisoheptadecanoyllipoteichoic acid (n=24), linked, unsubstituted + 24 D-alanine + 24 ATP -> Anteisoheptadecanoyllipoteichoic acid (n=24), linked, D-alanine substituted + 24 AMP + 24 H2O + 24 Diphosphate | cytosol | - | SAG0049_RS112355 | -
TECA5SAI17: anteisoheptadecanoyl-lipoteichoic acid synthesis (n=24), linked, N-acetylglucosamine substituted | Anteisoheptadecanoyllipoteichoic acid (n=24), linked, unsubstituted + 24 UDP-N-acetyl-alpha-D-glucosamine(2-) <-> Anteisoheptadecanoyllipoteichoic acid (n=24), linked, N-acetyl-D-glucosamine + 24 H+ + 24 UDP | cytosol | 2.7.8.- | SAG0049_RS111685 | -
TECA3S140: Myristoyl-lipoteichoic acid synthesis n=24 unlinked D-alanine substituted | 24 D-alanine + 24 ATP + Myristoyllipoteichoic acid (n=24), linked, unsubstituted -> 24 AMP + 24 H2O + Myristoyllipoteichoic acid (n=24), linked, D-alanine substituted + 24 Diphosphate | cytosol | - | SAG0049_RS112355 | -
TECA3S160: Palmitoyl-lipoteichoic acid synthesis n=24 unlinked D-alanine substituted | 24 D-alanine + 24 ATP + Palmitoyllipoteichoic acid (n=24), linked, unsubstituted -> 24 AMP + 24 H2O + Palmitoyllipoteichoic acid (n=24), linked, D-alanine substituted + 24 Diphosphate | cytosol | - | SAG0049_RS112355 | -
TECA3SAI15: Anteisopentadecanoyl-lipoteichoic acid synthesis n=24 unlinked D-alanine substituted | Anteisopentadecanoyllipoteichoic acid (n=24), linked, unsubstituted + 24 D-alanine + 24 ATP -> Anteisopentadecanoyllipoteichoic acid (n=24), linked, D-alanine substituted + 24 AMP + 24 H2O + 24 Diphosphate | cytosol | - | SAG0049_RS112355 | -
TECA3SI14: Isotetradecanoyl-lipoteichoic acid synthesis n=24 unlinked D-alanine substituted | 24 D-alanine + 24 ATP + Isotetradecanoyllipoteichoic acid (n=24), linked, unsubstituted -> 24 AMP + 24 H2O + Isotetradecanoyllipoteichoic acid (n=24), linked, D-alanine substituted + 24 Diphosphate | cytosol | - | SAG0049_RS112355 | -
TECA3SI15: Isopentadecanoyl-lipoteichoic acid synthesis n=24 unlinked D-alanine substituted | 24 D-alanine + 24 ATP + Isopentadecanoyllipoteichoic acid (n=24), linked, unsubstituted -> 24 AMP + 24 H2O + Isopentadecanoyllipoteichoic acid (n=24), linked, D-alanine substituted + 24 Diphosphate | cytosol | - | SAG0049_RS112355 | -
TECA3SI16: Isohexadecanoyl-lipoteichoic acid synthesis n=24 unlinked D-alanine substituted | 24 D-alanine + 24 ATP + Isohexadecanoyllipoteichoic acid (n=24), linked, unsubstituted -> 24 AMP + 24 H2O + Isohexadecanoyllipoteichoic acid (n=24), linked, D-alanine substituted + 24 Diphosphate | cytosol | - | SAG0049_RS112355 | -
TECA5S140: myristoyl-lipoteichoic acid synthesis (n=24), linked, N-acetylglucosamine substituted | Myristoyllipoteichoic acid (n=24), linked, unsubstituted + 24 UDP-N-acetyl-alpha-D-glucosamine(2-) <-> 24 H+ + Myristoyllipoteichoic acid (n=24), linked, N-acetyl-D-glucosamine + 24 UDP | cytosol | 2.7.8.- | SAG0049_RS111685 | -
TECA5S160: palmitoyl-lipoteichoic acid synthesis (n=24), linked, N-acetylglucosamine substituted | Palmitoyllipoteichoic acid (n=24), linked, unsubstituted + 24 UDP-N-acetyl-alpha-D-glucosamine(2-) <-> 24 H+ + Palmitoyllipoteichoic acid (n=24), linked, N-acetyl-D-glucosamine + 24 UDP | cytosol | 2.7.8.- | SAG0049_RS111685 | -
TECA5SAI15: anteisopentadecanoyl-lipoteichoic acid synthesis (n=24), linked, N-acetylglucosamine substituted | Anteisopentadecanoyllipoteichoic acid (n=24), linked, unsubstituted + 24 UDP-N-acetyl-alpha-D-glucosamine(2-) <-> Anteisopentadecanoyllipoteichoic acid (n=24), linked, N-acetyl-D-glucosamine + 24 H+ + 24 UDP | cytosol | 2.7.8.- | SAG0049_RS111685 | -
TECA5SI14: isotetradecanoyl-lipoteichoic acid synthesis (n=24), linked, N-acetylglucosamine substituted | Isotetradecanoyllipoteichoic acid (n=24), linked, unsubstituted + 24 UDP-N-acetyl-alpha-D-glucosamine(2-) <-> 24 H+ + Isotetradecanoyllipoteichoic acid (n=24), linked, N-acetyl-D-glucosamine + 24 UDP | cytosol | 2.7.8.- | SAG0049_RS111685 | -
TECA5SI15: isopentadecanoyl-lipoteichoic acid synthesis (n=24), linked, N-acetylglucosamine substituted | Isopentadecanoyllipoteichoic acid (n=24), linked, unsubstituted + 24 UDP-N-acetyl-alpha-D-glucosamine(2-) <-> 24 H+ + Isopentadecanoyllipoteichoic acid (n=24), linked, N-acetyl-D-glucosamine + 24 UDP | cytosol | 2.7.8.- | SAG0049_RS111685 | -
TECA5SI16: isohexadecanoyl-lipoteichoic acid synthesis (n=24), linked, N-acetylglucosamine substituted | Isohexadecanoyllipoteichoic acid (n=24), linked, unsubstituted + 24 UDP-N-acetyl-alpha-D-glucosamine(2-) <-> 24 H+ + Isohexadecanoyllipoteichoic acid (n=24), linked, N-acetyl-D-glucosamine + 24 UDP | cytosol | 2.7.8.- | SAG0049_RS111685 | -
UAPGR: UDP-N-acetylenolpyruvoylglucosamine reductase | H+ + NADPH + UDP-N-acetyl-3-O-(1-carboxyvinyl)-D-glucosamine -> NADP+ + UDP-N-acetylmuramate | cytosol | 1.1.1.158 | SAG0049_RS115385 or murB [WP_000598027.1] | -
UAMAS: UDP-N-acetylmuramoyl-L-alanine synthetase | L-alanine + ATP + UDP-N-acetylmuramate -> ADP + H+ + phosphate + UDP-N-acetylmuramoyl-L-alanine | cytosol | 6.3.2.8 | SAG0049_RS113145 | -
UAMAGS: UDP-N-acetylmuramoyl-L-alanyl-D-glutamate synthetase | ATP + D-Glutamate + UDP-N-acetylmuramoyl-L-alanine -> ADP + H+ + phosphate + UDP-N-acetylmuramoyl-L-alanyl-D-glutamate | cytosol | 6.3.2.9 | SAG0049_RS115955 or murD [WP_000849681.1] | -
AMAGLL: UDP-N-acetylmuramoyl-L-alanyl-D-glutamate:L-lysine ligase | ATP + L-lysine + UDP-N-acetylmuramoyl-L-alanyl-D-glutamate <-> ADP + H+ + phosphate + UDP-N-acetylmuramoyl-L-alanyl-alpha-D-glutamyl-L-lysine | cytosol | - | QOR44_RS02240 [WP_000412414.1] or SAG0049_RS121415 | -
UAAGDS: UDP-N-acetylmuramoyl-L-alanyl-D-glutamyl-meso-2,6-diaminopimelate synthetase | meso-2,6-Diaminoheptanedioate + ATP + UDP-N-acetylmuramoyl-L-alanyl-D-glutamate -> ADP + H+ + phosphate + UDP-N-acetylmuramoyl-L-alanyl-D-gamma-glutamyl-meso-2,6-diaminopimelate | cytosol | 6.3.2.13 | - | -
UGMDDS: UDP-N-acetylmuramoyl-L-alanyl-D-glutamyl-meso-2,6-diaminopimeloyl-D-alanyl-D-alanine synthetase | D-Alanyl-D-alanine + ATP + UDP-N-acetylmuramoyl-L-alanyl-D-gamma-glutamyl-meso-2,6-diaminopimelate -> ADP + H+ + phosphate + UDP-N-acetylmuramoyl-L-alanyl-D-glutamyl-meso-2,6-diaminopimeloyl-D-alanyl-D-alanine | cytosol | 6.3.2.15 | - | -
UDCPDPS: Undecaprenyl diphosphate synthase | Farnesyl diphosphate + 8 Isopentenyl diphosphate -> 8 Diphosphate + Undecaprenyl diphosphate | cytosol | 2.5.1.31 | SAG0049_RS117050 | -

Genes: SAG0049_RS111685, SAG0049_RS112355, SAG0049_RS112350, dltC, SAG0049_RS112340, SAG0049_RS112345, QOR44_RS02240, SAG0049_RS121415, mraY, SAG0049_RS116505, SAG0049_RS113720, WP_000572887.1, 1105252.3.257_5_4.peg, SAG0049_RS112475, WP_001877125.1, SAG0049_RS113600, SAG0049_RS115615, SAG0049_RS114365, SAG0049_RS114690, SAG0049_RS116455, 1105252.3.591_3.peg, SAG0049_RS120850, WP_000139164.1, QOR44_RS02635, SAG0049_RS115960, SAG0049_RS115955, murD, SAG0049_RS113145, SAG0049_RS115385, murB, WP_000905327.1, SAG0049_RS111675, SAG0049_RS117050